A KEGG organism pathway
Organism: Alteromonas mediterranea 615 (Prokaryotes > Bacteria > other Gammaproteobacteria > Alteromonas)
Projected from a reference pathway through KEGG orthologs, so not all of it need apply to this organism.

## Reaction sequence 1
1. IMP => Xanthosine 5'-phosphate. IMP + NAD+ + H2O <=> Xanthosine 5'-phosphate + NADH + H+ (R01130, EC 1.1.1.205). Catalysed by IMP dehydrogenase: I633_14175.
2. Xanthosine 5'-phosphate => GMP. ATP + Xanthosine 5'-phosphate + Ammonia <=> AMP + Diphosphate + GMP (R01230, EC 6.3.5.2). Catalysed by GMP synthase (glutamine-hydrolysing): guaA (I633_14170). Alternatively: ATP + Xanthosine 5'-phosphate + L-Glutamine + H2O <=> AMP + Diphosphate + GMP + L-Glutamate (R01231, EC 6.3.5.2). Catalysed by GMP synthase (glutamine-hydrolysing): guaA.
3. GMP <=> GDP. ATP + GMP <=> ADP + GDP (R00332, EC 2.7.4.8). Catalysed by guanylate kinase: gmk (I633_00860).
4. GDP <=> GTP. ATP + GDP <=> ADP + GTP (R00330, EC 2.7.4.6). Catalysed by nucleoside-diphosphate kinase: I633_14240.

## Reaction sequence 2
1. GMP => Guanosine. GMP + H2O <=> Guanosine + Orthophosphate (R01227, EC 3.1.3.-). Catalysed by GMP/IMP 5'-nucleotidase: I633_20630.
2. Guanosine <=> Guanine. Guanosine + Orthophosphate <=> Guanine + alpha-D-Ribose 1-phosphate (R02147, EC 2.4.2.1). Catalysed by purine-nucleoside/S-methyl-5'-thioadenosine phosphorylase / adenosine deaminase: I633_13645.
3. Guanine => Xanthine. Guanine + H2O <=> Xanthine + Ammonia (R01676, EC 3.5.4.3). Catalysed by guanine deaminase: I633_08090.
4. Xanthine => Urate. Xanthine + NAD+ + H2O <=> Urate + NADH + H+ (R02103, EC 1.17.1.4). Catalysed by xanthine dehydrogenase YagR molybdenum-binding subunit: I633_14990; xanthine dehydrogenase YagS FAD-binding subunit: I633_14985; xanthine dehydrogenase small subunit: I633_08120; xanthine dehydrogenase large subunit: I633_08115; xanthine dehydrogenase YagT iron-sulfur-binding subunit: I633_14980.

## Reaction sequence 3 (genes listed for only part of it)
1. 5-Phospho-alpha-D-ribose 1-diphosphate + L-Glutamine => 5-Phosphoribosylamine. 5-Phosphoribosylamine + Diphosphate + L-Glutamate <=> L-Glutamine + 5-Phospho-alpha-D-ribose 1-diphosphate + H2O (R01072, EC 2.4.2.14). Catalysed by amidophosphoribosyltransferase: I633_13000.
2. 5-Phosphoribosylamine => 5'-Phosphoribosylglycinamide. ATP + 5-Phosphoribosylamine + Glycine <=> ADP + Orthophosphate + 5'-Phosphoribosylglycinamide (R04144, EC 6.3.4.13). Catalysed by phosphoribosylamine---glycine ligase: I633_20440.
3. 5'-Phosphoribosylglycinamide => 5'-Phosphoribosyl-N-formylglycinamide. 10-Formyltetrahydrofolate + 5'-Phosphoribosylglycinamide <=> Tetrahydrofolate + 5'-Phosphoribosyl-N-formylglycinamide (R04325, EC 2.1.2.2). Catalysed by phosphoribosylglycinamide formyltransferase 1: I633_11590.
4. 5'-Phosphoribosyl-N-formylglycinamide => 2-(Formamido)-N1-(5'-phosphoribosyl)acetamidine. Reaction R04463. No gene is listed for this step.
5. 2-(Formamido)-N1-(5'-phosphoribosyl)acetamidine => Aminoimidazole ribotide. ATP + 2-(Formamido)-N1-(5'-phosphoribosyl)acetamidine <=> ADP + Orthophosphate + Aminoimidazole ribotide (R04208, EC 6.3.3.1). Catalysed by phosphoribosylformylglycinamidine cyclo-ligase: I633_11585.
6. Aminoimidazole ribotide => 5-Carboxyamino-1-(5-phospho-D-ribosyl)imidazole. ATP + Aminoimidazole ribotide + HCO3- <=> ADP + Orthophosphate + 5-Carboxyamino-1-(5-phospho-D-ribosyl)imidazole (R07404, EC 6.3.4.18). Catalysed by 5-(carboxyamino)imidazole ribonucleotide synthase: I633_02615.
7. 5-Carboxyamino-1-(5-phospho-D-ribosyl)imidazole <=> 1-(5-Phospho-D-ribosyl)-5-amino-4-imidazolecarboxylate (R07405, EC 5.4.99.18). Catalysed by 5-(carboxyamino)imidazole ribonucleotide mutase: I633_02610.
8. 1-(5-Phospho-D-ribosyl)-5-amino-4-imidazolecarboxylate <=> 1-(5'-Phosphoribosyl)-5-amino-4-(N-succinocarboxamide)-imidazole. ATP + 1-(5-Phospho-D-ribosyl)-5-amino-4-imidazolecarboxylate + L-Aspartate <=> ADP + Orthophosphate + 1-(5'-Phosphoribosyl)-5-amino-4-(N-succinocarboxamide)-imidazole (R04591, EC 6.3.2.6). Catalysed by phosphoribosylaminoimidazole-succinocarboxamide synthase: I633_11520.
9. 1-(5'-Phosphoribosyl)-5-amino-4-(N-succinocarboxamide)-imidazole <=> 1-(5'-Phosphoribosyl)-5-amino-4-imidazolecarboxamide. Reaction R04559. No gene is listed for this step.
10. 1-(5'-Phosphoribosyl)-5-amino-4-imidazolecarboxamide => 1-(5'-Phosphoribosyl)-5-formamido-4-imidazolecarboxamide. Reaction R04560 or R06975. No gene is listed for this step.
11. 1-(5'-Phosphoribosyl)-5-formamido-4-imidazolecarboxamide <=> IMP. Reaction R01127. No gene is listed for this step.

## Reaction sequence 4 (genes listed for only part of it)
1. AMP => IMP. Reaction R00181. No gene is listed for this step.
2. IMP => Inosine. IMP + H2O <=> Inosine + Orthophosphate (R01126, EC 3.1.3.-). Catalysed by GMP/IMP 5'-nucleotidase: I633_20630.
3. From the substrate of step 1: AMP => Adenosine. Reaction R00183. No gene is listed for this step.
4. Adenosine => Inosine. Adenosine + H2O <=> Inosine + Ammonia (R01560, EC 3.5.4.4). Catalysed by purine-nucleoside/S-methyl-5'-thioadenosine phosphorylase / adenosine deaminase: I633_13645.
5. Inosine <=> Hypoxanthine. Inosine + Orthophosphate <=> Hypoxanthine + alpha-D-Ribose 1-phosphate (R01863, EC 2.4.2.1). Catalysed by purine-nucleoside/S-methyl-5'-thioadenosine phosphorylase / adenosine deaminase: I633_13645.
6. Hypoxanthine => Xanthine. Hypoxanthine + NAD+ + H2O <=> Xanthine + NADH + H+ (R01768, EC 1.17.1.4). Catalysed by xanthine dehydrogenase YagR molybdenum-binding subunit: I633_14990; xanthine dehydrogenase YagS FAD-binding subunit: I633_14985; xanthine dehydrogenase small subunit: I633_08120; xanthine dehydrogenase large subunit: I633_08115; xanthine dehydrogenase YagT iron-sulfur-binding subunit: I633_14980.
7. Xanthine => Urate. Reaction R02103 (I633_14990, I633_14985, I633_08120, I633_08115, I633_14980), as in step 4 of reaction sequence 2.

## Reaction sequence 5
1. ADP => dADP. dADP + Thioredoxin disulfide + H2O <=> Thioredoxin + ADP (R02017, EC 1.17.4.1). Catalysed by ribonucleoside-diphosphate reductase beta chain: nrdB (I633_11475).
2. dADP <=> dATP. ATP + dADP <=> ADP + dATP (R01137, EC 2.7.4.6). Catalysed by nucleoside-diphosphate kinase: I633_14240.
3. New starting compound: GDP => dGDP. dGDP + Thioredoxin disulfide + H2O <=> GDP + Thioredoxin (R02019, EC 1.17.4.1). Catalysed by ribonucleoside-diphosphate reductase beta chain: nrdB.
4. dGDP <=> dGTP. ATP + dGDP <=> ADP + dGTP (R01857, EC 2.7.4.6). Catalysed by nucleoside-diphosphate kinase: I633_14240.
5. New starting compound: CDP => dCDP. dCDP + Thioredoxin disulfide + H2O <=> Thioredoxin + CDP (R02024, EC 1.17.4.1). Catalysed by ribonucleoside-diphosphate reductase beta chain: nrdB.
6. dCDP => dCTP. ATP + dCDP <=> ADP + dCTP (R02326, EC 2.7.4.6). Catalysed by nucleoside-diphosphate kinase: I633_14240.
7. New starting compound: UDP => dUDP. dUDP + Thioredoxin disulfide + H2O <=> Thioredoxin + UDP (R02018, EC 1.17.4.1). Catalysed by ribonucleoside-diphosphate reductase beta chain: nrdB.
8. dUDP => dUTP. ATP + dUDP <=> ADP + dUTP (R02331, EC 2.7.4.6). Catalysed by nucleoside-diphosphate kinase: I633_14240.

## Reaction sequence 6 (genes listed for only part of it)
1. IMP => N6-(1,2-Dicarboxyethyl)-AMP. GTP + IMP + L-Aspartate <=> GDP + Orthophosphate + N6-(1,2-Dicarboxyethyl)-AMP (R01135, EC 6.3.4.4). Catalysed by adenylosuccinate synthase: I633_02670.
2. N6-(1,2-Dicarboxyethyl)-AMP => AMP. Reaction R01083. No gene is listed for this step.
3. AMP <=> ADP. Reaction R00127 or R00333. No gene is listed for this step.
4. ADP <=> ATP. ATP + NDP <=> ADP + Nucleoside triphosphate (R00331, EC 2.7.4.6). Catalysed by nucleoside-diphosphate kinase: I633_14240.

## Further reactions
5-Hydroxyisourate => 5-Hydroxy-2-oxo-4-ureido-2,5-dihydro-1H-imidazole-5-carboxylate. 5-Hydroxyisourate + H2O <=> 5-Hydroxy-2-oxo-4-ureido-2,5-dihydro-1H-imidazole-5-carboxylate (R06601, EC 3.5.2.17). Catalysed by 5-hydroxyisourate hydrolase: I633_08095.
(S)-Allantoin <=> Allantoate. (S)-Allantoin + H2O <=> Allantoate (R02425, EC 3.5.2.5). Catalysed by allantoinase: I633_08130.
D-Ribose 5-phosphate => 5-Phospho-alpha-D-ribose 1-diphosphate. ATP + D-Ribose 5-phosphate <=> AMP + 5-Phospho-alpha-D-ribose 1-diphosphate (R01049, EC 2.7.6.1). Catalysed by ribose-phosphate pyrophosphokinase: I633_07750.
1-(5'-Phosphoribosyl)-5-amino-4-imidazolecarboxamide <=> 5-Amino-4-imidazolecarboxyamide. 1-(5'-Phosphoribosyl)-5-amino-4-imidazolecarboxamide + Diphosphate <=> 5-Amino-4-imidazolecarboxyamide + 5-Phospho-alpha-D-ribose 1-diphosphate (R04378, EC 2.4.2.7). Catalysed by adenine phosphoribosyltransferase: I633_13585.
AMP => Adenine. AMP + H2O <=> Adenine + D-Ribose 5-phosphate (R00182, EC 3.2.2.4). Catalysed by pyrimidine/purine-5'-nucleotide nucleosidase: I633_04875.
Adenine => Hypoxanthine. Adenine + H2O <=> Hypoxanthine + Ammonia (R01244, EC 3.5.4.2). Catalysed by adenine deaminase: I633_08150.
dAMP <=> Deoxyadenosine. dAMP + H2O <=> Deoxyadenosine + Orthophosphate (R02088, EC 3.1.3.89). Catalysed by 5'-deoxynucleotidase: I633_12465, I633_12015, I633_12095.
AMP <=> Adenine. AMP + Diphosphate <=> Adenine + 5-Phospho-alpha-D-ribose 1-diphosphate (R00190, EC 2.4.2.7). Catalysed by adenine phosphoribosyltransferase: I633_13585.
Adenosine <=> Adenine. Adenosine + Orthophosphate <=> Adenine + alpha-D-Ribose 1-phosphate (R01561, EC 2.4.2.1). Catalysed by purine-nucleoside/S-methyl-5'-thioadenosine phosphorylase / adenosine deaminase: I633_13645.
Allantoate => (S)-Ureidoglycine. Allantoate + H2O <=> (S)-Ureidoglycine + Ammonia + CO2 (R02423, EC 3.5.3.9). Catalysed by allantoate deiminase: I633_08205.
P1,P4-Bis(5'-adenosyl)tetraphosphate => ADP. P1,P4-Bis(5'-adenosyl)tetraphosphate + H2O <=> 2 ADP (R00125, EC 3.6.1.41). Catalysed by bis(5'-nucleosyl)-tetraphosphatase (symmetrical): apaH (I633_03725).
ATP => 3',5'-Cyclic AMP. ATP <=> 3',5'-Cyclic AMP + Diphosphate (R00089, EC 4.6.1.1). Catalysed by adenylate cyclase: I633_02145, I633_09600; adenylate cyclase, class 1: I633_14940.
3',5'-Cyclic AMP => AMP. 3',5'-Cyclic AMP + H2O <=> AMP (R00191, EC 3.1.4.53). Catalysed by 3',5'-cyclic-AMP phosphodiesterase: I633_03210.
ATP => dATP. ATP + Formate <=> dATP + CO2 + H2O (R11634, EC 1.1.98.6). Catalysed by ribonucleoside-triphosphate reductase (formate): I633_20060.
dGTP => dGMP. dGTP + H2O <=> dGMP + Diphosphate (R01855, EC 3.6.1.-). Catalysed by XTP/dITP diphosphohydrolase: I633_04620.
dGMP <=> Deoxyguanosine. dGMP + H2O <=> Deoxyguanosine + Orthophosphate (R01968, EC 3.1.3.89). Catalysed by 5'-deoxynucleotidase: I633_12465, I633_12015, I633_12095.
dGMP <=> dGDP. ATP + dGMP <=> ADP + dGDP (R02090, EC 2.7.4.8). Catalysed by guanylate kinase: gmk.
dZMP => dZDP. dZMP + ATP <=> dZDP + ADP (R12852, EC 2.7.4.8). Catalysed by guanylate kinase: gmk.
dZDP => dZTP. dZDP + ATP <=> dZTP + ADP (R12853, EC 2.7.4.6). Catalysed by nucleoside-diphosphate kinase: I633_14240.
dGTP => Deoxyguanosine. dGTP + H2O <=> Deoxyguanosine + Triphosphate (R01856, EC 3.1.5.1). Catalysed by dGTPase: I633_12100.
GTP => Guanosine 3'-diphosphate 5'-triphosphate. ATP + GTP <=> AMP + Guanosine 3'-diphosphate 5'-triphosphate (R00429, EC 2.7.6.5). Catalysed by GTP diphosphokinase / guanosine-3',5'-bis(diphosphate) 3'-diphosphatase: I633_00870.
Guanosine 3'-diphosphate 5'-triphosphate <=> Guanosine 3',5'-bis(diphosphate). Guanosine 3'-diphosphate 5'-triphosphate + H2O <=> Guanosine 3',5'-bis(diphosphate) + Orthophosphate (R03409, EC 3.6.1.11, 3.6.1.40). Catalysed by exopolyphosphatase / guanosine-5'-triphosphate,3'-diphosphate pyrophosphatase: I633_02575.
Guanosine 3',5'-bis(diphosphate) <=> GDP. Guanosine 3',5'-bis(diphosphate) + H2O <=> GDP + Diphosphate (R00336, EC 3.1.7.2). Catalysed by GTP diphosphokinase / guanosine-3',5'-bis(diphosphate) 3'-diphosphatase: I633_00870.
GTP => 3',5'-Cyclic GMP. GTP <=> 3',5'-Cyclic GMP + Diphosphate (R00434, EC 4.6.1.1). Catalysed by adenylate cyclase: I633_02145, I633_09600; adenylate cyclase, class 1: I633_14940.
GTP => dGTP. GTP + Formate <=> dGTP + CO2 + H2O (R11633, EC 1.1.98.6). Catalysed by ribonucleoside-triphosphate reductase (formate): I633_20060.
ITP => IDP. ITP + H2O <=> IDP + Orthophosphate (R00719, EC 3.6.1.73). Catalysed by inosine/xanthosine triphosphatase: I633_20625.
IDP <=> ITP. ATP + IDP <=> ADP + ITP (R00722, EC 2.7.4.6). Catalysed by nucleoside-diphosphate kinase: I633_14240.
ITP => IMP. ITP + H2O <=> IMP + Diphosphate (R00720, EC 3.6.1.66). Catalysed by XTP/dITP diphosphohydrolase: I633_04620.
ADP-ribose => D-Ribose 5-phosphate. ADP-ribose + H2O <=> AMP + D-Ribose 5-phosphate (R01054, EC 3.6.1.13, 3.6.1.-). Catalysed by ADP-ribose diphosphatase: I633_03200, I633_07580; ADP compounds hydrolase: nudE (I633_20635).
alpha-D-Ribose 1-phosphate <=> D-Ribose 5-phosphate (R01057, EC 5.4.2.2). Catalysed by phosphoglucomutase: I633_07885.
XTP => Xanthosine 5'-phosphate. XTP + H2O <=> Xanthosine 5'-phosphate + Diphosphate (R02720, EC 3.6.1.66). Catalysed by XTP/dITP diphosphohydrolase: I633_04620.
dIDP <=> dITP. ATP + dIDP <=> ADP + dITP (R03530, EC 2.7.4.6). Catalysed by nucleoside-diphosphate kinase: I633_14240.
dITP => 2'-Deoxyinosine 5'-phosphate. dITP + H2O <=> 2'-Deoxyinosine 5'-phosphate + Diphosphate (R03531, EC 3.6.1.66). Catalysed by XTP/dITP diphosphohydrolase: I633_04620.
Sulfate => Adenylyl sulfate. ATP + Sulfate <=> Diphosphate + Adenylyl sulfate (R00529, EC 2.7.7.4). Catalysed by sulfate adenylyltransferase subunit 1: I633_06535; sulfate adenylyltransferase subunit 2: I633_06550.
Adenylyl sulfate => 3'-Phosphoadenylyl sulfate. ATP + Adenylyl sulfate <=> ADP + 3'-Phosphoadenylyl sulfate (R00509, EC 2.7.1.25). Catalysed by adenylylsulfate kinase: I633_06545.

The pathway described above: Purine metabolism - Alteromonas mediterranea 615
KEGG pathway amh00230
Class: Metabolism > Nucleotide metabolism

## Modules complete in this genome
Guanine ribonucleotide biosynthesis, IMP => GDP,GTP (M00050)
PRPP biosynthesis, ribose-5P => PRPP (M00005)
Guanine ribonucleotide degradation, GMP => Urate (M00959)
